De Novo Triacylglycerol Biosynthesis TG(18:4(6Z,9Z,12Z,15Z)/20:0/22:6(4Z,7Z,10Z,13Z,16Z,19Z)) (SMP0076043, PW077059)

Organism: Bos taurus
Category: Metabolite Pathway / Metabolic
Propagated by homology from SMP0025792

Description
A triglyceride (TG, triacylglycerol, TAG, or triacylglyceride) is an ester derived from glycerol and three fatty acids. Triglycerides are the main constituents of body fat in humans and other animals, as well as vegetable fat. They are also present in the blood to enable the bidirectional transference of adipose fat and blood glucose from the liver, and are a major component of human skin oils (Wikipedia). De novo biosynthesis of triglycerides is also known as the phosphatidic acid pathway, and it is mainly associated with the liver and adipose tissue. All membrane-localized enzymes are coloured dark green in the image. First, dihydroxyacetone phosphate (or glycerone phosphate) from glycolysis is used by the cytosolic enzyme glycerol-3-phosphate dehydrogenase [NAD(+)] to synthesize sn-glycerol 3-phosphate. Second, the mitochondrial outer membrane enzyme glycerol-3-phosphate acyltransferase esterifies an acyl-group to the sn-1 position of sn-glycerol 3-phosphate to form 1-acyl-sn-glycerol 3-phosphate (lysophosphatidic acid or LPA). The next three steps are localized to the endoplasmic reticulum membrane. The enzyme 1-acyl-sn-glycerol-3-phosphate acyltransferase converts LPA into phosphatidic acid (1,2-diacyl-sn-glycerol 3-phosphate) by esterifying an acyl-group to the sn-2 position of the glycerol backbone. Next, magnesium-dependent phosphatidate phosphatase catalyzes the conversion of phosphatidic acid into diacylglycerol. Last, the enzyme diacylglycerol O-acyltransferase synthesizes triacylglycerol from diacylglycerol and a fatty acyl-CoA.

Reactions and transport
1. NADH + Dihydroxyacetone phosphate + Hydrogen Ion => NAD + Glycerol 3-phosphate; catalyst: Glycerol-3-phosphate dehydrogenase [NAD(+)], cytoplasmic (GPD1)
2. Glycerol 3-phosphate + Stearidonoyl-CoA => Coenzyme A + LPA(18:4(6Z,9Z,12Z,15Z)/0:0); catalyst: Dihydroxyacetone phosphate acyltransferase (GNPAT)
3. Transport: LPA(18:4(6Z,9Z,12Z,15Z)/0:0) [Mitochondrial Outer Membrane] => LPA(18:4(6Z,9Z,12Z,15Z)/0:0) [Endoplasmic Reticulum Membrane]
4. Eicosanoyl-CoA + LPA(18:4(6Z,9Z,12Z,15Z)/0:0) => Coenzyme A + PA(18:4(6Z,9Z,12Z,15Z)/20:0); catalyst: 1-acyl-sn-glycerol-3-phosphate acyltransferase alpha (AGPAT1)
5. Water + PA(18:4(6Z,9Z,12Z,15Z)/20:0) => DG(18:4(6Z,9Z,12Z,15Z)/20:0/0:0) + Phosphate; catalyst: Lipin 1 (LPIN1)
6. Docosahexaenoyl-CoA + DG(18:4(6Z,9Z,12Z,15Z)/20:0/0:0) => Coenzyme A + TG(18:4(6Z,9Z,12Z,15Z)/20:0/22:6(4Z,7Z,10Z,13Z,16Z,19Z)); catalyst: Diacylglycerol O-acyltransferase 1 (DGAT1)

Linked pathways
Glycolysis via Dihydroxyacetone phosphate

Proteins
Glycerol-3-phosphate dehydrogenase [NAD(+)], cytoplasmic (GPD1, Q5EA88); Dihydroxyacetone phosphate acyltransferase (GNPAT, A4IF87); Lipin 1 (LPIN1, E1BPE8); Diacylglycerol O-acyltransferase 1 (DGAT1, Q8MK44); 1-acyl-sn-glycerol-3-phosphate acyltransferase alpha (AGPAT1, Q95JH2)

Metabolites
Coenzyme A; DG(18:4(6Z,9Z,12Z,15Z)/20:0/0:0); Dihydroxyacetone phosphate; Docosahexaenoyl-CoA; Eicosanoyl-CoA; Glycerol 3-phosphate; Hydrogen Ion; LPA(18:4(6Z,9Z,12Z,15Z)/0:0); NAD; NADH; PA(18:4(6Z,9Z,12Z,15Z)/20:0); Phosphate; Stearidonoyl-CoA; TG(18:4(6Z,9Z,12Z,15Z)/20:0/22:6(4Z,7Z,10Z,13Z,16Z,19Z)); Water

References
PMID 8944226, PMID 16305752, PMID 11860120, PMID 19393038, PMID 11827942, PMID 12077321